Reactions with no subsystem in Escherichia coli O18:K1:H7 (strain IHE3034 / ExPEC) (part 2 of 6)
Subsystem of Path2Models BMID000000142367, a genome-scale metabolic model of Escherichia coli O18:K1:H7 (strain IHE3034 / ExPEC). It holds 957 reactions and 745 genes.

reaction | equation | compartment | EC | gene rule | PMID
MNXR62050_i | H2O + 2 ferricytochrome c + dinitrogen oxide <-> 2 H(+) + 2 a reduced c-type cytochrome + 2 nitric oxide | intracellular | 1.7.2.5 | MetaCyc_GI9T_3080_MONOMER or MetaCyc_GI9T_3081_MONOMER | -
MNXR22275_i | H2O + 2 an oxidized pseudoazurin + dinitrogen oxide <-> 2 H(+) + a reduced pseudoazurin + 2 nitric oxide | intracellular | 1.7.9.- | MetaCyc_GI9T_3081_MONOMER | -
MNXR62553_i | H2O + dinitrogen oxide + a menaquinone <-> 2 nitric oxide + a menaquinol | intracellular | 1.7.5.2 | MetaCyc_GI9T_3081_MONOMER | -
MNXR52433_i | H2O + trimethylamine + a menaquinone <-> H(+) + a menaquinol + trimethylamine N-oxide | intracellular | 1.7.2.3 | MetaCyc_GI9T_3995_MONOMER or MetaCyc_GI9T_1050_MONOMER | -
MNXR63934_i | protoporphyrinogen(2-) + 3 a menaquinone <-> 3 a menaquinol + Protoporphyrin | intracellular | 1.3.5.3 | - | -
MNXR52112_i | succinate(2-) + a menaquinone <-> a menaquinol + fumarate(2-) | intracellular | 1.3.5.4 | MetaCyc_GI9T_4663_MONOMER or MetaCyc_GI9T_4664_MONOMER | -
MNXR63898_i | 2 H(+) + H2 + a menaquinone <-> 2 H(+) + a menaquinol | intracellular | 1.12.99.6 | MetaCyc_GI9T_1034_MONOMER or MetaCyc_GI9T_1164_MONOMER or MetaCyc_GI9T_1583_MONOMER or MetaCyc_GI9T_1790_MONOMER or MetaCyc_GI9T_1033_MONOMER or MetaCyc_GI9T_3411_MONOMER or MetaCyc_GI9T_3414_MONOMER | -
MNXR52032_i | H2O + dimethyl sulfide + a menaquinone <-> a menaquinol + dimethyl sulfoxide | intracellular | 1.8.5.3 | MetaCyc_GI9T_919_MONOMER or MetaCyc_GI9T_920_MONOMER or MetaCyc_GI9T_921_MONOMER or MetaCyc_GI9T_1705_MONOMER or MetaCyc_GI9T_1706_MONOMER or MetaCyc_GI9T_1707_MONOMER | -
MNXR52452_i | a menaquinol + oxaloacetate <-> a menaquinone + (S)-malate | intracellular | 1.1.5.4 | - | -
MNXR22505_i | L-canavanine + fumarate(2-) <-> canavaninosuccinate | intracellular | 4.3.2.1 | MetaCyc_GI9T_4430_MONOMER | -
MNXR20784_i | H(+) + canavaninosuccinate + diphosphate(3-) + AMP <-> O-ureidohomoserine + ATP + L-aspartate(1-) | intracellular | 6.3.4.5 | MetaCyc_GI9T_3591_MONOMER | -
MNXR23556_i | carbamoyl phosphate(2-) + L-canaline <-> O-ureidohomoserine + phosphate | intracellular | 2.1.3.- | MetaCyc_GI9T_3254_MONOMER | -
MNXR36924_i | an L-amino acid + L-aspartate(1-) <-> a dipetide with aspartate at N-terminal + H2O | intracellular | 3.4.13.21 | MetaCyc_GI9T_4497_MONOMER | -
MNXR64189_i | succinate(2-) + L-glutamine residue <-> an ubiquinol + fumarate(2-) | intracellular | 1.3.5.1 | MetaCyc_GI9T_721_MONOMER or MetaCyc_GI9T_723_MONOMER | -
MNXR62394_i | H2O + pyruvate + L-glutamine residue <-> CO(2) + an ubiquinol + acetate | intracellular | 1.2.5.1 | MetaCyc_GI9T_873_MONOMER | -
MNXR63907_i | 8 H(+) + 2 H2O + 2 L-glutamine residue <-> 8 H(+) + 2 an ubiquinol + dioxygen | intracellular | 1.10.3.10 | MetaCyc_GI9T_409_MONOMER or MetaCyc_GI9T_410_MONOMER or MetaCyc_GI9T_411_MONOMER or MetaCyc_GI9T_412_MONOMER | -
MNXR4893_i: superoxide:superoxide oxidoreductase | 2 H(+) + 2 superoxide <-> hydrogen peroxide + dioxygen | intracellular | 1.15.1.1 | MetaCyc_GI9T_1765_MONOMER or MetaCyc_GI9T_1775_MONOMER or MetaCyc_GI9T_4374_MONOMER | -
RXN-13991 | a 7,8-dihydroxy-long-chain acyl-[acp]: + dioxygen + a reduced flavodoxin <-> 7-oxoheptanoyl-[acyl-carrier-protein]: + an n-alkanal + 2 H2O + an oxidized flavodoxin | intracellular | - | - | -
RXN-13834 | acyl-[acyl-carrier protein] + 2 a reduced flavodoxin + 3 dioxygen <-> a pimelyl-[acp] + an n-alkanal + 2 an oxidized flavodoxin + 3 H2O + H(+) | intracellular | - | - | -
RXN-13837 | 7-oxoheptanoyl-[acyl-carrier-protein]: + an oxidized flavodoxin + H2O <-> a pimelyl-[acp] + a reduced flavodoxin + H(+) | intracellular | - | - | -
MNXR37414_i | H(+) + a pimelyl-[acp] + L-alanine zwitterion <-> 8-amino-7-oxononanoic acid zwitterion + CO(2) + holo-[acyl-carrier protein] | intracellular | 2.3.1.47 | MetaCyc_GI9T_778_MONOMER or MetaCyc_GI9T_3395_MONOMER | -
MNXR38095_i | UDP-N-acetyl-alpha-D-glucosamine(2-) + an (3R)-3-hydroxymyristoyl-[acp] <-> UDP-3-O-[(3R)-3-hydroxytetradecanoyl]-N-acetyl-alpha-D-glucosamine + holo-[acyl-carrier protein] | intracellular | 2.3.1.129 | MetaCyc_GI9T_182_MONOMER | -
MNXR37887_i | H2O + a palmitoyl-[acp] <-> H(+) + palmitate + holo-[acyl-carrier protein] | intracellular | 3.1.2.14 | - | -
MNXR63775_i | H2O + a stearoyl-[acp] <-> H(+) + stearate + holo-[acyl-carrier protein] | intracellular | 3.1.2.14 | - | -
MNXR37890_i | H(+) + cis-vaccenate + holo-[acyl-carrier protein] <-> a cis-vaccenoyl-[acp] + H2O | intracellular | 3.1.2.14 | - | -
MNXR23894_i | H(+) + a cis-vaccen-2-enoyl-[acp] + NADPH <-> a cis-vaccenoyl-[acp] + NADP(+) | intracellular | - | - | -
MNXR7442_i: protein-dithiol:NADP+ oxidoreductase | H(+) + [protein]-disulfide + NADPH <-> [protein]-dithiol + NADP(+) | intracellular | 1.8.1.8 | MetaCyc_GI9T_4646_MONOMER | -
MNXR35716_i: NADPH2:quinone oxidoreductase | a quinone + NADPH <-> NADP(+) + semiquinone | intracellular | 1.6.5.5 | MetaCyc_GI9T_3663_MONOMER or MetaCyc_GI9T_4534_MONOMER | -
MNXR2293_i: Ferredoxin:NADP+ oxidoreductase | H(+) + 2 reduced ferredoxin + NADP(+) <-> 2 oxidized ferredoxin + NADPH | intracellular | 1.18.1.2 | MetaCyc_GI9T_4390_MONOMER | -
MNXR20356_i | H(+) + an oxidized flavodoxin + NADPH <-> a reduced flavodoxin + NADP(+) | intracellular | 1.18.1.2 | MetaCyc_GI9T_4390_MONOMER | -
MNXR24365_i | H2O + dATP + an oxidized flavodoxin <-> ATP + a reduced flavodoxin | intracellular | - | MetaCyc_GI9T_4752_MONOMER | -
MNXR24364_i | H2O + an oxidized flavodoxin + dUTP(3-) <-> UTP (3-) + a reduced flavodoxin | intracellular | - | MetaCyc_GI9T_4752_MONOMER | -
MNXR24363_i | H2O + dCTP(3-) + an oxidized flavodoxin <-> a reduced flavodoxin + CTP(3-) | intracellular | - | MetaCyc_GI9T_4752_MONOMER | -
MNXR24366_i | H2O + dGTP(3-) + an oxidized flavodoxin <-> a reduced flavodoxin + GTP | intracellular | - | MetaCyc_GI9T_4752_MONOMER | -
RXN-13836 | a 7-hydroxy-long-chain acyl-[acp]: + a reduced flavodoxin + dioxygen <-> a 7,8-dihydroxy-long-chain acyl-[acp]: + an oxidized flavodoxin + H2O | intracellular | - | - | -
RXN-13835 | acyl-[acyl-carrier protein] + a reduced flavodoxin + dioxygen <-> a 7-hydroxy-long-chain acyl-[acp]: + an oxidized flavodoxin + H2O | intracellular | - | - | -
MNXR20673_i | H(+) + CoA + pyruvate + an oxidized flavodoxin <-> CO(2) + acetyl-CoA(4-) + a reduced flavodoxin | intracellular | 1.2.99.- | MetaCyc_GI9T_1563_MONOMER | -
MNXR60760_i: Acetyl-CoA:N-hydroxyarylamine O-acetyltransferase | CoA + N-acetoxyarylamine <-> an N-hydroxy-arylamine + acetyl-CoA(4-) | intracellular | 2.3.1.118 | MetaCyc_GI9T_1623_MONOMER | -
MNXR37180_i | CoA + 1-O-acetylmaltose <-> acetyl-CoA(4-) + beta-maltose | intracellular | 2.3.1.79 | MetaCyc_GI9T_441_MONOMER | -
MNXR39720_i | H2O + alpha-maltotriose <-> beta-maltose + alpha-D-glucose | intracellular | 3.2.1.20 | MetaCyc_GI9T_383_MONOMER | -
MNXR61672_i | starch + H2O <-> glucose + beta-maltose | intracellular | 3.2.1.1 | MetaCyc_GI9T_1524_MONOMER or MetaCyc_GI9T_2045_MONOMER or MetaCyc_GI9T_4016_MONOMER | -
MNXR39730_i | beta-D-glucose + alpha-maltotetraose <-> alpha-maltotriose + beta-maltose | intracellular | 2.4.1.25 | MetaCyc_GI9T_3829_MONOMER | -
MNXR62566_i | linear maltodextrin + alpha-D-glucose <-> linear maltodextrin + beta-maltose | intracellular | 2.4.1.25 | MetaCyc_GI9T_3829_MONOMER | -
MNXR63227_i | H2O + glycogen <-> linear maltodextrin | intracellular | 3.2.1.68 | - | -
MNXR59286_i: 1,4-alpha-D-Glucan:orthophosphate alpha-D-glucosyltransferase | linear maltodextrin + phosphate <-> linear maltodextrin + alpha-D-glucose 1-phosphate(2-) | intracellular | 2.4.1.1 | MetaCyc_GI9T_3830_MONOMER or MetaCyc_GI9T_3851_MONOMER | -
MNXR62565_i | starch + H2O <-> D-glucopyranose + linear maltodextrin + beta-maltose | intracellular | 3.2.1.- | MetaCyc_GI9T_1524_MONOMER | -
MNXR33042_i: D-Glucose-1-phosphate phosphohydrolase | H2O + alpha-D-glucose 1-phosphate(2-) <-> D-glucopyranose + phosphate | intracellular | 3.1.3.10 | MetaCyc_GI9T_1054_MONOMER | -
MNXR61962_i | D-glucopyranose <-> keto-D-fructose | intracellular | 5.3.1.5 | MetaCyc_GI9T_4010_MONOMER | -
MNXR61950_i | H2O + a [protein]-L-histidine + D-fructofuranose 1-phosphate(2-) <-> keto-D-fructose + 3'-phospho-L-histidine | intracellular | 2.7.1.69 | MetaCyc_GI9T_680_MONOMER or MetaCyc_GI9T_1208_MONOMER or MetaCyc_GI9T_1684_MONOMER or MetaCyc_GI9T_1685_MONOMER or MetaCyc_GI9T_1739_MONOMER or MetaCyc_GI9T_1856_MONOMER or MetaCyc_GI9T_1858_MONOMER or MetaCyc_GI9T_1934_MONOMER or MetaCyc_GI9T_2322_MONOMER or MetaCyc_GI9T_2323_MONOMER or MetaCyc_GI9T_2399_MONOMER or MetaCyc_GI9T_2703_MONOMER or MetaCyc_GI9T_2732_MONOMER or MetaCyc_GI9T_2734_MONOMER or MetaCyc_GI9T_2744_MONOMER or MetaCyc_GI9T_3073_MONOMER or MetaCyc_GI9T_3085_MONOMER or MetaCyc_GI9T_3216_MONOMER or MetaCyc_GI9T_3318_MONOMER or MetaCyc_GI9T_3553_MONOMER or MetaCyc_GI9T_3560_MONOMER or MetaCyc_GI9T_3911_MONOMER or MetaCyc_GI9T_4038_MONOMER or MetaCyc_GI9T_4101_MONOMER or MetaCyc_GI9T_4168_MONOMER or MetaCyc_GI9T_4281_MONOMER or MetaCyc_GI9T_4501_MONOMER or MetaCyc_GI9T_4706_MONOMER or MetaCyc_GI9T_4755_MONOMER | -
MNXR20535_i | H(+) + NADH(2-) + keto-D-fructose <-> D-mannitol + NAD(+) | intracellular | 1.1.1.67 | MetaCyc_GI9T_1695_MONOMER or MetaCyc_GI9T_4820_MONOMER | -
MNXR17174_i: mannitol:NAD+ 1-oxidoreductase | H(+) + NADH(2-) + D-mannopyranose <-> D-mannitol + NAD(+) | intracellular | 1.1.1.255 | MetaCyc_GI9T_1695_MONOMER or MetaCyc_GI9T_4820_MONOMER | -
MNXR23948_i | H(+) + NADH(2-) + a crotonyl-[acp] <-> a butyryl-[acp] + NAD(+) | intracellular | 1.3.1.9 | MetaCyc_GI9T_1505_MONOMER | -
MNXR63792_i | H(+) + a butyryl-[acp] + malonyl-CoA <-> CoA + CO(2) + a 3-oxo-hexanoyl-[acp] | intracellular | 2.3.1.41 | MetaCyc_GI9T_1198_MONOMER or MetaCyc_GI9T_1202_MONOMER or MetaCyc_GI9T_2605_MONOMER | -
MNXR23864_i | H(+) + NADPH + a 3-oxo-hexanoyl-[acp] <-> an (R)-3-hydroxyhexanoyl-[acp] + NADP(+) | intracellular | 1.1.1.100 | MetaCyc_GI9T_2368_MONOMER | -
MNXR23865_i | H2O + a trans hex-2-enoyl-[acp] <-> an (R)-3-hydroxyhexanoyl-[acp] | intracellular | 4.2.1.59 | - | -
MNXR62701_i | H(+) + NADPH + selenodiglutathione(2-) <-> H(+) + NADP(+) + glutathione + glutathioselenol(1-) | intracellular | - | - | -
MNXR62703_i | H(+) + NADPH + glutathioselenol(1-) <-> NADP(+) + glutathione + hydrogen selenide | intracellular | - | - | -
MNXR59599_i: S-(2-Hydroxyacyl)glutathione hydrolase | H2O + S-(2-hydroxyacyl)glutathione <-> glutathione + 2-hydroxy carboxylate | intracellular | 3.1.2.6 | MetaCyc_GI9T_214_MONOMER | -
MNXR62674_i | 3 H(+) + selenous acid + AMP + glutathione disulfide(2-) <-> 2 H(+) + adenosine 5'-phosphoselenate + 2 glutathione | intracellular | 1.8.4.9 | - | -
MNXR20655_i | 2 glutathione + an oxidized glutaredoxin <-> glutathione disulfide(2-) + a reduced glutaredoxin | intracellular | 1.8.4.- | - | -
MNXR24028_i | H2O + arsenite(1-) + an oxidized glutaredoxin <-> a reduced glutaredoxin + arsenate(2-) | intracellular | 1.20.4.1 | MetaCyc_GI9T_2791_MONOMER or MetaCyc_GI9T_3932_MONOMER | -
MNXR37677_i | purine ribonucleoside + arsenate(2-) <-> ribose-1-arsenate + purine nucleobase | intracellular | 2.4.2.1 | MetaCyc_GI9T_2723_MONOMER or MetaCyc_GI9T_4948_MONOMER | -
RXN-14029 | a purine 2'-deoxyribonucleoside: + phosphate <-> purine nucleobase + 2-deoxy-alpha-D-ribose 1-phosphate(2-) | intracellular | - | MetaCyc_GI9T_2723_MONOMER or MetaCyc_GI9T_4948_MONOMER | -
MNXR37237_i | purine ribonucleoside + phosphate <-> alpha-D-ribose 1-phosphate(2-) + purine nucleobase | intracellular | 2.4.2.1 | MetaCyc_GI9T_2723_MONOMER or MetaCyc_GI9T_4948_MONOMER | -
MNXR63158_i | glutathione + 4-hydroxynon-2-enal <-> 4-hydroxy-2-nonenal-glutathione conjugate | intracellular | 2.5.1.18 | MetaCyc_GI9T_840_MONOMER or MetaCyc_GI9T_1753_MONOMER or MetaCyc_GI9T_2535_MONOMER or MetaCyc_GI9T_3406_MONOMER or MetaCyc_GI9T_4035_MONOMER | -
MNXR20437_i | glutathione + RX <-> HX + a glutathione-toxin conjugate | intracellular | 2.5.1.18 | MetaCyc_GI9T_840_MONOMER or MetaCyc_GI9T_1753_MONOMER or MetaCyc_GI9T_2535_MONOMER or MetaCyc_GI9T_3406_MONOMER or MetaCyc_GI9T_4035_MONOMER | -
MNXR61974_i | H(+) + 2,4-dinitrophenyl-S-glutathione + Cl(-) <-> 1-chloro-2,4-dinitrobenzene + glutathione | intracellular | 2.5.1.18 | MetaCyc_GI9T_840_MONOMER or MetaCyc_GI9T_1753_MONOMER or MetaCyc_GI9T_2535_MONOMER or MetaCyc_GI9T_3406_MONOMER or MetaCyc_GI9T_4035_MONOMER | -
MNXR23659_i | hypoglycin A + glutathione <-> hypoglycin B + L-cysteinylglycine | intracellular | 2.3.2.2 | MetaCyc_GI9T_3867_MONOMER | -
MNXR21508_i | H(+) + an enoylglutaryl-[acp] methyl ester + NADPH <-> a glutaryl-[acp] methyl ester + NADP(+) | intracellular | 1.3.1.10 | - | -
MNXR37413_i | a 3-oxo-pimelyl-[acp] methyl ester + CO(2) + holo-[acyl-carrier protein] <-> a glutaryl-[acp] methyl ester + a malonyl-[acp] | intracellular | 2.3.1.41 | MetaCyc_GI9T_1198_MONOMER or MetaCyc_GI9T_1202_MONOMER or MetaCyc_GI9T_2605_MONOMER | -
MNXR64034_i | a cis-delta11-C30:1-[acp] + a malonyl-[acp] <-> a cis-delta13-3-oxo-C32:1-[acp] + CO(2) + holo-[acyl-carrier protein] | intracellular | 2.3.1.41 | MetaCyc_GI9T_1198_MONOMER or MetaCyc_GI9T_1202_MONOMER or MetaCyc_GI9T_2605_MONOMER | -
MNXR64039_i | H(+) + a cis-delta13-3-oxo-C32:1-[acp] + NADPH <-> a cis-delta13-3-hydroxyC32:1-[acp] + NADP(+) | intracellular | 1.1.1.100 | MetaCyc_GI9T_2368_MONOMER | -
RXN0-7021 | 2-dehydro-L-idonate + NADPH + H(+) <-> L-idonate + NADP(+) | intracellular | - | - | -
MNXR6719_i | H(+) + NADPH + 5-dehydro-D-gluconate <-> L-idonate + NADP(+) | intracellular | 1.1.1.128, 1.1.1.264 | MetaCyc_GI9T_4782_MONOMER | -
MNXR21918_i | H(+) + NADH(2-) + 5-dehydro-D-gluconate <-> L-idonate + NAD(+) | intracellular | 1.1.1.264, 1.1.1.n8 | - | -
MNXR23951_i | H(+) + NADH(2-) + a trans-Δ2-decenoyl-[acp] <-> a decanoyl-[acp] + NAD(+) | intracellular | 1.3.1.9 | - | -
MNXR37883_i | CO(2) + a 3-oxo-dodecanoyl-[acp] + holo-[acyl-carrier protein] <-> a decanoyl-[acp] + a malonyl-[acp] | intracellular | 2.3.1.41 | - | -
MNXR63795_i | H(+) + a decanoyl-[acp] + malonyl-CoA <-> CoA + CO(2) + a 3-oxo-dodecanoyl-[acp] | intracellular | 2.3.1.41 | MetaCyc_GI9T_1198_MONOMER or MetaCyc_GI9T_1202_MONOMER or MetaCyc_GI9T_2605_MONOMER | -
MNXR23874_i | H(+) + NADPH + a 3-oxo-dodecanoyl-[acp] <-> a (R)-3-hydroxydodecanoyl-[acp] + NADP(+) | intracellular | 1.1.1.100 | MetaCyc_GI9T_2368_MONOMER | -
MNXR23875_i | H2O + a trans dodec-2-enoyl-[acp] <-> a (R)-3-hydroxydodecanoyl-[acp] | intracellular | 4.2.1.59 | - | -
RXN0-7020 | 2,5-didehydro-D-gluconate + NADPH + H(+) <-> 2-dehydro-L-idonate + NADP(+) | intracellular | - | - | -
MNXR10005_i: 5-dehydro-D-gluconate:NADP+ 2-oxidoreductase | H(+) + NADPH + 2,5-didehydro-D-gluconate <-> NADP(+) + 5-dehydro-D-gluconate | intracellular | 1.1.1.-, 1.1.1.215 | - | -
MNXR7181_i: D-Gluconate:NADP+ 5-oxidoreductase | H(+) + NADPH + 5-dehydro-D-gluconate <-> D-gluconate + NADP(+) | intracellular | 1.1.1.69 | MetaCyc_GI9T_4781_MONOMER | -
MNXR3146_i | H(+) + (S)-2-hydroxy-2-ethyl-3-oxobutanoate + NADPH <-> (2R,3R)-2,3-dihydroxy-3-methylpentanoate + NADP(+) | intracellular | 1.1.1.86 | MetaCyc_GI9T_4219_MONOMER | -
MNXR32099_i | H(+) + NADPH + precorrin-6A <-> NADP(+) + precorrin-6B | intracellular | 1.3.1.54 | - | -
MNXR1262_i | H(+) + cobalt-precorrin-6A + NADPH <-> cobalt-precorrin-6B + NADP(+) | intracellular | - | - | -
MNXR17541_i | H(+) + S-adenosyl-L-homocysteine + cobalt-precorrin-7 <-> S-adenosyl-L-methionine + cobalt-precorrin-6B | intracellular | 2.1.1.- | - | -
MNXR4115_i | H(+) + precorrin-3A(7-) + S-adenosyl-L-homocysteine <-> S-adenosyl-L-methionine + precorrin-2(7-) | intracellular | 2.1.1.130 | - | -
MNXR63613_i | 4 H(+) + cobalt-precorrin-2 <-> precorrin-2(7-) + Co(2+) | intracellular | 4.99.1.3 | - | -
MNXR6043_i | S-adenosyl-L-homocysteine + precorrin-2(7-) <-> S-adenosyl-L-methionine + precorrin-1(8-) | intracellular | 2.1.1.107 | MetaCyc_GI9T_3785_MONOMER | -
MNXR5475_i: S-adenosyl-L-methionine:uroporphyrinogen-III C-methyltransferase | H(+) + S-adenosyl-L-homocysteine + precorrin-1(8-) <-> S-adenosyl-L-methionine + uroporphyrinogen III(8-) | intracellular | 2.1.1.107 | MetaCyc_GI9T_3785_MONOMER | -
MNXR9219_i | 2 H(+) + S-adenosyl-L-methionine + cobalt-precorrin-7 <-> CO(2) + S-adenosyl-L-homocysteine + cobalt-precorrin-8x | intracellular | 2.1.1.196 | - | -
MNXR37818_i | cobalt-precorrin-8x <-> cobyrinate | intracellular | - | - | -
MNXR9218_i | 2 H(+) + S-adenosyl-L-homocysteine + cobalt-precorrin-6A <-> S-adenosyl-L-methionine + cobalt-precorrin-5B | intracellular | 2.1.1.195 | - | -
MNXR9226_i | H2O + cobalt-precorrin-5A <-> H(+) + cobalt-precorrin-5B + acetaldehyde | intracellular | 3.7.1.12 | - | -
MNXR1047_i | 2 H2O + acetaldehyde <-> hydrogen peroxide + ethanol | intracellular | 1.11.1.6 | MetaCyc_GI9T_1852_MONOMER or MetaCyc_GI9T_4413_MONOMER | -
MNXR23435_i | ethanol + phosphate <-> ethyl phosphate(2-) + H2O | intracellular | 3.1.3.1 | - | -
MNXR8202_i: fluoroacetaldehyde:L-threonine aldehydetransferase | 4-fluoro-L-threonine zwitterion + acetaldehyde <-> L-threonine zwitterion + fluoroacetaldehyde | intracellular | 2.2.1.8 | - | -
MNXR8037_i: fluoroacetaldehyde:NAD+ oxidoreductase | H2O + fluoroacetaldehyde + NAD(+) <-> 2 H(+) + NADH(2-) + fluoroacetate | intracellular | 1.2.1.69 | - | -
MNXR23954_i | H(+) + NADH(2-) + a trans hexadecenoyl-[acp] <-> a palmitoyl-[acp] + NAD(+) | intracellular | 1.3.1.9 | - | -
MNXR38007_i | 1-palmitoyl-sn-glycerol 3-phosphate + a palmitoyl-[acp] <-> dipalmitoyl phosphatidate + holo-[acyl-carrier protein] | intracellular | 2.3.1.51 | MetaCyc_GI9T_3439_MONOMER | -
MNXR64047_i | a cis-delta13-C32:1-[acp] + a malonyl-[acp] <-> a cis-delta15-3-oxo-C34:1-[acp] + CO(2) + holo-[acyl-carrier protein] | intracellular | 2.3.1.41 | MetaCyc_GI9T_1198_MONOMER or MetaCyc_GI9T_1202_MONOMER or MetaCyc_GI9T_2605_MONOMER | -
MNXR64051_i | H(+) + a cis-delta15-3-oxo-C34:1-[acp] + NADPH <-> a cis-delta15-3-hydroxyC34:1-[acp] + NADP(+) | intracellular | 1.1.1.100 | MetaCyc_GI9T_2368_MONOMER | -
RXN-13774 | 5-dehydro-L-gluconate: C6H9O7 + NADPH + H(+) <-> D-idonate: C6H11O7 + NADP(+) | intracellular | - | - | -
MNXR24132_i | H(+) + a trans-Δ3-cis-Δ5-dodecenoyl-[acp] + NADPH <-> a cis-Δ5-dodecenoyl-[acp] + NADP(+) | intracellular | 1.3.1.10 | - | -
MNXR37315_i | a 3-oxo-cis-Δ7-tetradecenoyl-[acp] + CO(2) + holo-[acyl-carrier protein] <-> a cis-Δ5-dodecenoyl-[acp] + a malonyl-[acp] | intracellular | 2.3.1.41 | MetaCyc_GI9T_1198_MONOMER or MetaCyc_GI9T_1202_MONOMER or MetaCyc_GI9T_2605_MONOMER | -
MNXR64038_i | a cis-docos-3-enoyl-[acp] + a malonyl-[acp] <-> a cis-delta5-3-oxo-C24:1-[acp] + CO(2) + holo-[acyl-carrier protein] | intracellular | 2.3.1.41 | MetaCyc_GI9T_1198_MONOMER or MetaCyc_GI9T_1202_MONOMER or MetaCyc_GI9T_2605_MONOMER | -
MNXR64080_i | H(+) + a cis-delta5-3-oxo-C24:1-[acp] + NADPH <-> a cis-delta5-3-hydroxyC24:1-[acp] + NADP(+) | intracellular | 1.1.1.100 | MetaCyc_GI9T_2368_MONOMER | -
MNXR20967_i | H(+) + a trans-Δ3-cis-Δ7-tetradecenoyl-[acp] + NADPH <-> a cis-Δ7-tetradecenoyl-[acp] + NADP(+) | intracellular | 1.3.1.10 | - | -
MNXR37316_i | a 3-oxo-cis-Δ9-hexadecenoyl-[acp] + CO(2) + holo-[acyl-carrier protein] <-> a cis-Δ7-tetradecenoyl-[acp] + a malonyl-[acp] | intracellular | 2.3.1.41 | MetaCyc_GI9T_1198_MONOMER or MetaCyc_GI9T_1202_MONOMER or MetaCyc_GI9T_2605_MONOMER | -
MNXR37881_i | CO(2) + a 3-oxo-octanoyl-[acp] + holo-[acyl-carrier protein] <-> a malonyl-[acp] + a hexanoyl-[acp] | intracellular | 2.3.1.41 | MetaCyc_GI9T_1198_MONOMER or MetaCyc_GI9T_1202_MONOMER or MetaCyc_GI9T_2605_MONOMER | -
MNXR24531_i | CoA + CO(2) + a 3-oxo-behenoyl-[acp] <-> icosanoyl-CoA(4-) + a malonyl-[acp] | intracellular | 2.3.1.41 | MetaCyc_GI9T_1198_MONOMER or MetaCyc_GI9T_1202_MONOMER or MetaCyc_GI9T_2605_MONOMER | -
MNXR37882_i | CO(2) + a 3-oxo-decanoyl-[acp] + holo-[acyl-carrier protein] <-> an octanoyl-[acp] + a malonyl-[acp] | intracellular | 2.3.1.41 | - | -
MNXR23950_i | H(+) + NADH(2-) + a trans oct-2-enoyl-[acp] <-> an octanoyl-[acp] + NAD(+) | intracellular | 1.3.1.9 | - | -
MNXR63794_i | H(+) + an octanoyl-[acp] + malonyl-CoA <-> CoA + CO(2) + a 3-oxo-decanoyl-[acp] | intracellular | 2.3.1.41 | MetaCyc_GI9T_1198_MONOMER or MetaCyc_GI9T_1202_MONOMER or MetaCyc_GI9T_2605_MONOMER | -
MNXR23871_i | H(+) + NADPH + a 3-oxo-decanoyl-[acp] <-> NADP(+) + an (R)-3-hydroxydecanoyl-[acp] | intracellular | 1.1.1.100 | MetaCyc_GI9T_2368_MONOMER | -
MNXR20342_i | H2O + a trans-Δ2-decenoyl-[acp] <-> an (R)-3-hydroxydecanoyl-[acp] | intracellular | 4.2.1.59 | MetaCyc_GI9T_1013_MONOMER | -
MNXR20971_i | H(+) + a trans-Δ3-cis-Δ9-hexadecenoyl-[acp] + NADPH <-> NADP(+) + a palmitoleoyl-[acp] | intracellular | 1.3.1.10 | - | -
MNXR62095_i | H(+) + NADPH + L-sorbose 1-phosphate <-> NADP(+) + D-sorbitol-6-phosphate | intracellular | 1.1.1.- | MetaCyc_GI9T_3317_MONOMER or MetaCyc_GI9T_4498_MONOMER | -
MNXR22202_i | NADPH + a trans-2,trans-4-dienoyl-CoA <-> NADP(+) + a trans-3-enoyl-CoA | intracellular | 1.3.1.34 | MetaCyc_GI9T_3511_MONOMER | -
MNXR22954_i | H(+) + NADP(+) + a trans-3-enoyl-CoA <-> a 2-trans-4-cis-dienoyl-CoA + NADPH | intracellular | 1.3.1.34 | MetaCyc_GI9T_3511_MONOMER | -
MNXR20300_i | H(+) + trans-Δ2, cis-Δ4-decadienoyl-CoA + NADPH <-> NADP(+) + trans-dec-2-enoyl-CoA | intracellular | 1.3.1.34 | MetaCyc_GI9T_3511_MONOMER | -
MNXR63112_i | an oxidized electron-transfer flavoprotein + decanoyl-CoA <-> a reduced electron-transfer flavoprotein + trans-dec-2-enoyl-CoA | intracellular | 1.3.8.7 | MetaCyc_GI9T_244_MONOMER or MetaCyc_GI9T_1815_MONOMER or MetaCyc_GI9T_2181_MONOMER or MetaCyc_GI9T_4699_MONOMER | -
MNXR20180_i | crotonoyl-CoA(4-) + a reduced electron-transfer flavoprotein <-> an oxidized electron-transfer flavoprotein + butanoyl-CoA | intracellular | 1.3.8.1 | - | -
MNXR36760_i | an oxidized electron-transfer flavoprotein + 2-methylbutanoyl-CoA <-> a reduced electron-transfer flavoprotein + 2-methylbut-2-enoyl-CoA | intracellular | 1.3.8.5 | - | -
MNXR62459_i | an oxidized electron-transfer flavoprotein + a medium-chain 2,3,4-saturated fatty acyl CoA <-> a reduced electron-transfer flavoprotein + a medium-chain trans-2,3-dehydroacyl-CoA | intracellular | 1.3.8.7 | MetaCyc_GI9T_244_MONOMER or MetaCyc_GI9T_1815_MONOMER or MetaCyc_GI9T_2181_MONOMER or MetaCyc_GI9T_4699_MONOMER | -
MNXR61857_i | an oxidized electron-transfer flavoprotein + a 2,3,4-saturated fatty acyl CoA <-> a reduced electron-transfer flavoprotein + a trans-2-enoyl-CoA | intracellular | 1.3.8.- | MetaCyc_GI9T_244_MONOMER or MetaCyc_GI9T_1815_MONOMER or MetaCyc_GI9T_2181_MONOMER or MetaCyc_GI9T_4699_MONOMER | -
MNXR20332_i | a cis-3-enoyl-CoA <-> a trans-2-enoyl-CoA | intracellular | 5.3.3.8 | - | -
MNXR22911_i | H2O + a trans-2-enoyl-CoA <-> a (3R)-3-hydroxyacyl-CoA | intracellular | 4.2.1.119 | MetaCyc_GI9T_4720_MONOMER | -
MNXR22956_i | a cis-2-enoyl-CoA + H2O <-> a (3R)-3-hydroxyacyl-CoA | intracellular | 4.2.1.17 | MetaCyc_GI9T_4720_MONOMER or MetaCyc_GI9T_2622_MONOMER or MetaCyc_GI9T_4313_MONOMER | -
MNXR22990_i | H(+) + NADPH + a trans-2,trans-4-dienoyl-CoA <-> a trans-2-enoyl-CoA + NADP(+) | intracellular | 1.3.1.34 | MetaCyc_GI9T_3511_MONOMER | -
MNXR2261_i: reduced-riboflavin:NADP+ oxidoreductase | 2 H(+) + riboflavin + NADPH <-> H(+) + reduced riboflavin + NADP(+) | intracellular | 1.5.1.30, 1.5.1.41 | MetaCyc_GI9T_1004_MONOMER or MetaCyc_GI9T_1059_MONOMER or MetaCyc_GI9T_4160_MONOMER | -
RXN-14023 | glycolaldehyde + H(+) + NADPH <-> ethylene glycol + NADP(+) | intracellular | - | MetaCyc_GI9T_4030_MONOMER | -
MNXR1609_i: 2-dehydro-D-gluconate:NADP+ 2-oxidoreductase | H(+) + NADPH + 2,5-didehydro-D-gluconate <-> NADP(+) + 2-dehydro-D-gluconate | intracellular | 1.1.1.274 | MetaCyc_GI9T_209_MONOMER or MetaCyc_GI9T_3426_MONOMER | -
MNXR62516_i | H(+) + H(+) + apo-4'-lycopenoate + NADPH <-> apo-4'-lycopenal + H2O + NADP(+) | intracellular | 1.2.1.- | MetaCyc_GI9T_4030_MONOMER | -
MNXR7114_i: aldehyde:NADP+ oxidoreductase | H2O + aldehyde + NADP(+) <-> 2 H(+) + NADPH + fatty acid anion | intracellular | 1.2.1.4, 1.2.1.5 | MetaCyc_GI9T_4030_MONOMER | -
MNXR59173_i: Carboxylic-ester hydrolase | H(+) + fatty acid anion + a primary alcohol <-> carboxylic ester + H2O | intracellular | 3.1.1.1 | MetaCyc_GI9T_4702_MONOMER | -
MNXR35946_i: Monocarboxylic acid amide amidohydrolase | H2O + monocarboxylic acid amide <-> H(+) + NH4(+) + fatty acid anion | intracellular | 3.5.1.4 | MetaCyc_GI9T_2175_MONOMER | -
MNXR63220_i | H2O + fatty aldehyde + NAD(+) <-> H(+) + NADH(2-) + fatty acid anion | intracellular | 1.2.1.3 | MetaCyc_GI9T_1672_MONOMER | -
MNXR10704_i: Acyl-CoA hydrolase | H2O + acyl-CoA <-> H(+) + CoA + fatty acid anion | intracellular | 3.1.2.18, 3.1.2.19, 3.1.2.20 | MetaCyc_GI9T_434_MONOMER | -
MNXR56671_i: acyl-[acyl-carrier-protein]:NAD+ oxidoreductase | H(+) + NADH(2-) + a trans-2-enoyl-[acyl-carrier protein] <-> NAD(+) + acyl-[acyl-carrier protein] | intracellular | 1.3.1.9 | MetaCyc_GI9T_1505_MONOMER | -
MNXR61508_i | CO(2) + a 3-oxoacyl-[acp] + holo-[acyl-carrier protein] <-> a malonyl-[acp] + acyl-[acyl-carrier protein] | intracellular | 2.3.1.41 | MetaCyc_GI9T_1198_MONOMER or MetaCyc_GI9T_1202_MONOMER or MetaCyc_GI9T_2605_MONOMER | -
MNXR64018_i | a cis-delta19-C38:1-[acp] + a malonyl-[acp] <-> a cis-delta21-3-oxo-C40:1-[acp] + CO(2) + holo-[acyl-carrier protein] | intracellular | 2.3.1.41 | MetaCyc_GI9T_1198_MONOMER or MetaCyc_GI9T_1202_MONOMER or MetaCyc_GI9T_2605_MONOMER | -
MNXR64043_i | H(+) + a cis-delta21-3-oxo-C40:1-[acp] + NADPH <-> a cis-delta21-3-hydroxyC40:1-[acp] + NADP(+) | intracellular | 1.1.1.100 | MetaCyc_GI9T_2368_MONOMER | -
MNXR14636_i: primary_alcohol:NADP+ oxidoreductase | H(+) + aldehyde + NADPH <-> NADP(+) + a primary alcohol | intracellular | 1.1.1.2, 1.1.1.71 | MetaCyc_GI9T_2320_MONOMER or MetaCyc_GI9T_3425_MONOMER | -
MNXR61891_i | acceptor beta-D-glucuronoside + H2O <-> a primary alcohol + D-glucuronate | intracellular | 3.2.1.31 | MetaCyc_GI9T_1735_MONOMER | -
MNXR56440_i: phosphate-monoester phosphohydrolase | a primary alcohol + phosphate <-> phosphate monoester (0) + H2O | intracellular | 3.1.3.1, 3.1.3.2 | MetaCyc_GI9T_362_MONOMER or MetaCyc_GI9T_1041_MONOMER or MetaCyc_GI9T_4554_MONOMER | -
MNXR59196_i: Glycerophosphodiester glycerophosphohydrolase | H2O + glycerol 1-phosphodiester <-> H(+) + sn-glycerol 3-phosphate(2-) + a primary alcohol | intracellular | 3.1.4.46 | MetaCyc_GI9T_2473_MONOMER or MetaCyc_GI9T_3869_MONOMER | -
MNXR37386_i | 2 an oxidized cytochrome cL + a primary alcohol <-> 2 a reduced cytochrome cL + aldehyde | intracellular | 1.1.2.7 | MetaCyc_GI9T_3425_MONOMER | -
MNXR37387_i | a primary alcohol + 2 an oxidized cytochrome c550 <-> aldehyde + 2 a reduced cytochrome c550 | intracellular | 1.1.2.8 | MetaCyc_GI9T_3425_MONOMER | -
MNXR37389_i: alcohol:azurin oxidoreductase | a primary alcohol + an oxidized azurin <-> aldehyde + a reduced azurin | intracellular | 1.1.9.1 | MetaCyc_GI9T_3425_MONOMER | -
MNXR62642_i | H2O + A + 2 dioxygen <-> 2 H(+) + 2 superoxide + a primary alcohol | intracellular | 1.17.3.2 | MetaCyc_GI9T_3265_MONOMER | -
MNXR61450_i | [protein]-disulfide + H2O + a primary alcohol <-> alkyl hydroperoxide + 2 peptidyl-cysteine | intracellular | 1.11.1.15 | MetaCyc_GI9T_618_MONOMER or MetaCyc_GI9T_1641_MONOMER or MetaCyc_GI9T_2788_MONOMER | -
MNXR63926_i | thioredoxin + alkyl hydroperoxide <-> thioredoxin disulfide + H2O + a primary alcohol | intracellular | 1.11.1.15 | MetaCyc_GI9T_1539_MONOMER or MetaCyc_GI9T_618_MONOMER or MetaCyc_GI9T_1641_MONOMER or MetaCyc_GI9T_2788_MONOMER | -
MNXR62107_i | H2O + NAD(+) + a primary alcohol <-> H(+) + NADH(2-) + alkyl hydroperoxide | intracellular | 1.8.1.- | MetaCyc_GI9T_619_MONOMER | -
MNXR23934_i | H(+) + NADH(2-) + a trans-octadec-2-enoyl-[acp] <-> a stearoyl-[acp] + NAD(+) | intracellular | 1.3.1.9 | - | -
MNXR32040_i: (S)-3-methyl-2-oxopentanoate:NAD+ 2-oxidoreductase (CoA-methylbutanoylating) | CoA + (S)-3-methyl-2-oxovalerate + NAD(+) <-> NADH(2-) + CO(2) + 2-methylbutanoyl-CoA | intracellular | 1.2.1.-, 1.2.1.25 | - | -
MNXR37192_i | 2-methylbutanoyl-CoA + an [apo BCAA dehydrogenase E2 protein] N6-dihydrolipoyl-L-lysine <-> [lipoamide acyltransferase] N6-S-[2-methylbutanoyl]dihydrolipoyl-L-lysine + CoA | intracellular | 2.3.1.168 | - | -
MNXR20554_i | (S)-3-methyl-2-oxovalerate + an [apo BCAA dehydrogenase E2 protein] N6-lipoyl-L-lysine <-> [lipoamide acyltransferase] N6-S-[2-methylbutanoyl]dihydrolipoyl-L-lysine + CO(2) | intracellular | 1.2.4.4 | - | -
MNXR22552_i | NADH(2-) + CO(2) + D-ribulose 5-phosphate(2-) <-> 6-phosphonatooxy-D-gluconate + NAD(+) | intracellular | 1.1.1.- | - | -
MNXR61443_i | H(+) + NADH(2-) + 2-methylacetoacetyl-CoA(4-) <-> 2-methyl-3-hydroxybutyryl-CoA + NAD(+) | intracellular | 1.1.1.178 | - | -
MNXR64201_i | H2O + 2-methylbut-2-enoyl-CoA <-> 2-methyl-3-hydroxybutyryl-CoA | intracellular | 4.2.1.17 | MetaCyc_GI9T_4720_MONOMER or MetaCyc_GI9T_2622_MONOMER or MetaCyc_GI9T_4313_MONOMER | -
MNXR62331_i | H(+) + NADH(2-) + bicarbonate + propanoyl-CoA <-> CoA + H2O + NAD(+) + (S)-methylmalonate semialdehyde | intracellular | 1.2.1.27 | - | -
RXN-14056 | (R)-methylmalonate-semialdehyde <-> (S)-methylmalonate semialdehyde | intracellular | - | - | -
MNXR3956_i: 3-methyl-2-oxobutanoate:NAD+ oxidoreductase (CoA-mehtylpropanoylating) | CoA + 3-methyl-2-oxobutanoate + NAD(+) <-> NADH(2-) + CO(2) + isobutyryl-CoA | intracellular | 1.2.1.25 | - | -
MNXR61463_i | H(+) + 3-methyl-2-oxobutanoate + an [apo BCAA dehydrogenase E2 protein] N6-lipoyl-L-lysine <-> an [apo BCAA dehydrogenase E2 protein] N6-S-[2-methylpropanoyl]dihydrolipoyl-L-lysine + CO(2) | intracellular | 1.2.4.4 | - | -
MNXR19382_i | isobutyryl-CoA + an [apo BCAA dehydrogenase E2 protein] N6-dihydrolipoyl-L-lysine <-> an [apo BCAA dehydrogenase E2 protein] N6-S-[2-methylpropanoyl]dihydrolipoyl-L-lysine + CoA | intracellular | 2.3.1.168 | - | -